One subsystem of iIS312_Trypomastigote (SBRG/bigg_models_data), a genome-scale metabolic model of an organism or community that the file does not name: 53 reactions and 45 genes.

1. purine nucleosidase (adenosine)
   Adenosine + H2O => Adenine + D Ribose  (cytosol)
   Genes: TCDM_00313 Closed in the default model.

2. adenine phosphoribosyltransferase
   Adenine + 5-Phospho-alpha-D-ribose 1-diphosphate <=> AMP C10H12N5O7P + Diphosphate  (cytosol)
   Genes: TCDM_01381 or TCDM_01382

3. purine nucleosidase (guanosine)
   Guanosine + H2O => Guanine + D Ribose  (cytosol)
   Genes: TCDM_00313 Closed in the default model.

4. guanine phosphoribosyltransferase
   Guanine + 5-Phospho-alpha-D-ribose 1-diphosphate <=> GMP + Diphosphate  (cytosol)
   Genes: TCDM_01381 or TCDM_01382

5. guanylate kinase (GMP:ATP), EC 2.7.4.8
   ATP C10H12N5O13P3 + GMP <=> ADP C10H12N5O10P2 + GDP  (cytosol)
   Genes: TCDM_04894 or TCDM_06585

6. guanine deaminase, EC 3.5.4.3
   Guanine + H2O + H+ => Ammonium + Xanthine  (cytosol)
   Genes: TCDM_04261 Closed in the default model.

7. purine nucleosidase (inosine)
   H2O + Inosine => Hypoxanthine + D Ribose  (cytosol)
   Genes: TCDM_00313 Closed in the default model.

8. purine nucleosidase (xanthosine)
   H2O + Xanthosine => D Ribose + Xanthine  (cytosol)
   Genes: TCDM_00313 Closed in the default model.

9. ribonucleoside-diphosphate reductase, nuclear (tryparedoxin)
   ADP + Reduced tryparedoxin => dADP + H2O + Oxidized tryparedoxin  (nucleus)
   Genes: TCDM_04552 or TCDM_08240

10. nucleoside-diphosphate kinase (ATP:dADP)
   ATP + dADP <=> ADP + dATP  (nucleus)
   Genes: TCDM_00105 or TCDM_02792

11. adenylosuccinate synthetase, EC 6.3.4.4
   asp DASH L c + GTP + IMP => N6 1 2 Dicarboxyethyl AMP + GDP + 2 H+ + Phosphate  (cytosol)
   Genes: TCDM_08690

12. adenylsuccinate lyase, EC 4.3.2.2
   N6 1 2 Dicarboxyethyl AMP <=> AMP C10H12N5O7P + Fumarate  (cytosol)
   Genes: TCDM_07701

13. adenylosuccinate lyase, EC 4.3.2.2
   S 2 5 Amino 1 5 phospho D ribosyl imidazole 4 carboxamidosuccinate <=> 5 Amino 1 5 Phospho D ribosyl imidazole 4 carboxamide + Fumarate  (cytosol)
   Genes: TCDM_07701

14. 1-(5'-Phosphoribosyl)-5-amino-4-imidazolecarboxamide:pyrophosphate phosphoribosyltransferase, EC 2.4.2.7
   5 Amino 1 5 Phospho D ribosyl imidazole 4 carboxamide + Diphosphate <=> 5 Amino 4 imidazolecarboxyamide + 5-Phospho-alpha-D-ribose 1-diphosphate  (cytosol)
   Genes: TCDM_01381 or TCDM_01382

15. adenosine kinase
   Adenosine + ATP C10H12N5O13P3 => ADP C10H12N5O10P2 + AMP C10H12N5O7P + H+  (cytosol)
   Genes: TCDM_01513 or TCDM_02507 Closed in the default model.

16. adenosine kinase
   Adenosine + ATP C10H12N5O13P3 <=> ADP C10H12N5O10P2 + AMP C10H12N5O7P + H+  (glycosome)
   Genes: TCDM_01513 or TCDM_02508

17. adenosine kinase, EC 2.7.1.20, 2.7.1.74
   Adenosine + ATP C10H12N5O13P3 <=> ADP C10H12N5O10P2 + AMP + H+  (mitochondria)
   Genes: TCDM_01513 or TCDM_02509

18. adenosine kinase
   Adenosine + ATP <=> ADP + AMP + H  (endoplasmic_Reticulum)
   Genes: TCDM_01513 or TCDM_02510

19. deoxyadenosine kinase, EC 2.7.1.145, 2.7.1.74, 2.7.1.76
   ATP C10H12N5O13P3 + Deoxyadenosine => ADP C10H12N5O10P2 + dAMP + H+  (cytosol)

20. adenylate kinase, EC 2.7.4.3
   AMP C10H12N5O7P + ATP C10H12N5O13P3 <=> 2 ADP C10H12N5O10P2  (cytosol)
   Genes: TCDM_03235 or TCDM_04158 or TCDM_08877 or TCDM_13770 or TCDM_13973 or TCDM_14420

21. adenylate kinase, mitochondrial, EC 2.7.4.3
   AMP + ATP C10H12N5O13P3 <=> 2 ADP C10H12N5O10P2  (mitochondria)
   Genes: TCDM_03235 or TCDM_04158 or TCDM_08877 or TCDM_13770 or TCDM_13973 or TCDM_14420

22. Adenosine monophosphate deaminase
   AMP C10H12N5O7P + H2O <=> IMP + Ammonia  (glycosome)
   Genes: TCDM_06911 or TCDM_06912 or TCDM_07353 or TCDM_07809 or TCDM_07810 or TCDM_08771

23. IMP dehydrogenase, glycosome
   H2O + IMP + Nicotinamide adenine dinucleotide => H+ + Nicotinamide adenine dinucleotide - reduced + Xanthosine 5 phosphate  (glycosome)
   Genes: TCDM_09871 Closed in the default model.

24. phosphoribosylpyrophosphate synthetase
   ATP C10H12N5O13P3 + Alpha-D-Ribose 5-phosphate => AMP C10H12N5O7P + H+ + 5-Phospho-alpha-D-ribose 1-diphosphate  (cytosol)
   Genes: TCDM_01624 or TCDM_02935 or TCDM_04347 or TCDM_07491

25. phosphoribosylpyrophosphate synthetase
   ATP C10H12N5O13P3 + Alpha-D-Ribose 5-phosphate => AMP C10H12N5O7P + H+ + 5 Phospho alpha D ribose 1 diphosphate  (glycosome)
   Genes: TCDM_01624 or TCDM_02935 or TCDM_04347 or TCDM_07491

26. hypoxanthine phosphoribosyltransferase (Hypoxanthine)
   Hypoxanthine + 5 Phospho alpha D ribose 1 diphosphate => IMP + Diphosphate  (glycosome)
   Genes: TCDM_05590

27. nucleoside-diphosphate kinase (ATP:GDP), EC 2.7.4.6
   ATP C10H12N5O13P3 + GDP <=> ADP C10H12N5O10P2 + GTP  (cytosol)
   Genes: TCDM_00105 or TCDM_02792

28. nucleoside-diphosphate kinase (ATP:UDP), EC 2.7.4.6
   ATP C10H12N5O13P3 + UDP <=> ADP C10H12N5O10P2 + UTP  (cytosol)
   Genes: TCDM_00105 or TCDM_02792

29. nucleoside-diphosphate kinase (ATP:CDP), EC 2.7.4.6
   ATP C10H12N5O13P3 + CDP <=> ADP C10H12N5O10P2 + CTP  (cytosol)
   Genes: TCDM_00105 or TCDM_02792

30. nucleoside-diphosphate kinase (ATP:dTDP), EC 2.7.4.6
   ATP C10H12N5O13P3 + dTDP <=> ADP C10H12N5O10P2 + dTTP  (cytosol)
   Genes: TCDM_00105 or TCDM_02792

31. nucleoside-diphosphate kinase (ATP:dUDP), EC 2.7.4.6
   ATP C10H12N5O13P3 + dUDP <=> ADP C10H12N5O10P2 + dUTP  (cytosol)
   Genes: TCDM_00105 or TCDM_02792

32. nucleoside-diphosphate kinase (ATP:dCDP), EC 2.7.4.6
   ATP C10H12N5O13P3 + dCDP <=> ADP C10H12N5O10P2 + dCTP  (cytosol)
   Genes: TCDM_00105 or TCDM_02792

33. nucleoside-diphosphate kinase (ATP:dADP), EC 2.7.4.6
   ATP C10H12N5O13P3 + dADP <=> ADP C10H12N5O10P2 + dATP  (cytosol)
   Genes: TCDM_00105 or TCDM_02792

34. nucleoside-diphophate kinase (ATP:IDP), EC 2.7.4.6
   ATP C10H12N5O13P3 + IDP <=> ADP C10H12N5O10P2 + ITP  (cytosol)
   Genes: TCDM_00105 or TCDM_02792

35. nucleoside-diphophate kinase (ATP:IDP), EC 2.7.4.6
   ATP C10H12N5O13P3 + dIDP + H+ <=> ADP C10H12N5O10P2 + dITP  (cytosol)
   Genes: TCDM_00105 or TCDM_02792

36. adenylate cyclase, EC 4.6.1.1
   ATP C10H12N5O13P3 => cAMP + Diphosphate  (cytosol)
   Genes: TCDM_04492 or TCDM_05518 or TCDM_06651 or TCDM_06652 or TCDM_06674 or TCDM_11064 or TCDM_13070

37. guanylate kinase (GMP:ATP)
   ATP + GMP <=> ADP + GDP  (endoplasmic_Reticulum)
   Genes: TCDM_04894 or TCDM_06585

38. deoxyguanylate kinase (dGMP:ATP), EC 2.7.4.12, 2.7.4.13, 2.7.4.8
   ATP C10H12N5O13P3 + dGMP <=> ADP C10H12N5O10P2 + dGDP  (cytosol)
   Genes: TCDM_04894 or TCDM_06585

39. nucleoside-diphosphate kinase (ATP:dGDP), EC 2.7.4.6
   ATP C10H12N5O13P3 + dGDP <=> ADP C10H12N5O10P2 + dGTP  (cytosol)
   Genes: TCDM_00105 or TCDM_02792

40. deoxyguanylate kinase (dGMP:ATP)
   ATP + dGMP <=> ADP + dGDP  (endoplasmic_Reticulum)
   Genes: TCDM_04894 or TCDM_06585

41. GMP synthase (glutamine-hydrolysing), EC 6.3.5.2
   ATP C10H12N5O13P3 + L Glutamine + H2O + Xanthosine 5 phosphate => AMP C10H12N5O7P + glu DASH L c + GMP + 2 H+ + Diphosphate  (cytosol)
   Genes: TCDM_06857 Closed in the default model.

42. nucleoside-diphosphate kinase (ATP:GDP)
   ATP + GDP <=> ADP + GTP  (nucleus)
   Genes: TCDM_00105 or TCDM_02792

43. nucleoside-diphosphate kinase (ATP:UDP)
   ATP + UDP <=> ADP + UTP  (nucleus)
   Genes: TCDM_00105 or TCDM_02792

44. nucleoside-diphosphate kinase (ATP:CDP)
   ATP + CDP <=> ADP + CTP  (nucleus)
   Genes: TCDM_00105 or TCDM_02792

45. nucleoside-diphosphate kinase (ATP:dTDP)
   ATP + dTDP <=> ADP + dTTP  (nucleus)
   Genes: TCDM_00105 or TCDM_02792

46. nucleoside-diphophate kinase (ATP:IDP)
   ATP + IDP <=> ADP + ITP  (nucleus)
   Genes: TCDM_00105 or TCDM_02792

47. nucleoside-diphophate kinase (ATP:IDP)
   ATP + dIDP + H <=> ADP + dITP  (nucleus)
   Genes: TCDM_00105 or TCDM_02792

48. ribonucleoside-diphosphate reductase (GDP), nuclear (tryparedoxin)
   GDP + Reduced tryparedoxin => dGDP + H2O + Oxidized tryparedoxin  (nucleus)
   Genes: TCDM_04552 or TCDM_08240

49. nucleoside-diphosphate kinase (ATP:dGDP)
   ATP + dGDP <=> ADP + dGTP  (nucleus)
   Genes: TCDM_00105 or TCDM_02792

50. ribonucleoside-diphosphate reductase (CDP), nuclear (tryparedoxin)
   CDP + Reduced tryparedoxin => dCDP + H2O + Oxidized tryparedoxin  (nucleus)
   Genes: TCDM_04552 or TCDM_08241

51. nucleoside-diphosphate kinase (ATP:dCDP)
   ATP + dCDP <=> ADP + dCTP  (nucleus)
   Genes: TCDM_00105 or TCDM_02792

52. ribonucleoside-diphosphate reductase (UDP), nuclear (tryparedoxin)
   Reduced tryparedoxin + UDP => dUDP + H2O + Oxidized tryparedoxin  (nucleus)
   Genes: TCDM_04552 or TCDM_08242

53. nucleoside-diphosphate kinase (ATP:dUDP)
   ATP + dUDP <=> ADP + dUTP  (nucleus)
   Genes: TCDM_00105 or TCDM_02792

Genes: TCDM_00313, TCDM_01381, TCDM_01382, TCDM_04552, TCDM_08240, TCDM_08690, TCDM_01513, TCDM_02507, TCDM_02508, TCDM_02509, TCDM_02510, TCDM_05590, TCDM_03235, TCDM_04158, TCDM_08877, TCDM_13770, TCDM_13973, TCDM_14420, TCDM_07701, TCDM_09871, TCDM_06911, TCDM_06912, TCDM_07353, TCDM_07809, TCDM_07810, TCDM_08771, TCDM_01624, TCDM_02935, TCDM_04347, TCDM_07491, TCDM_00105, TCDM_02792, TCDM_04492, TCDM_05518, TCDM_06651, TCDM_06652, TCDM_06674, TCDM_11064, TCDM_13070, TCDM_04894, TCDM_06585, TCDM_06857, TCDM_04261, TCDM_08241, TCDM_08242

Subsystem: *Purine Metabolism